Pathway: O-Antigen repeat unit biosynthesis - Synechocystis sp. PCC 6714
KEGG pathway syj00542
Organism: Synechocystis sp. PCC 6714 (Prokaryotes > Bacteria > Cyanobacteriota > Synechocystis)
Derived from the reference map by orthology, which does not show that the pathway is active here.
Class: Metabolism > Glycan biosynthesis and metabolism

[Genes]
  lim (D082_20030): Undecaprenyl-phosphate N-acetylglucosaminyl 1-phosphate transferase [K02851; EC 2.7.8.33, 2.7.8.35]
